Cholesterol metabolism in Campylobacter jejuni subsp jejuni 1213
Subsystem of AGORA2 Campylobacter jejuni subsp jejuni 1213, a genome-scale metabolic model of Campylobacter jejuni subsp jejuni 1213, version 2.01. It holds 3 reactions and 2 genes.

1. Dimethylallyltranstransferase (DMATT), EC 2.5.1.1
   Dimethylallyl diphosphate + Isopentenyl diphosphate → Geranyl diphosphate + Diphosphate  (cytosol)
   Genes: unknown genes and CJE52_RS03590 and unknown gene

2. Geranyltranstransferase (GRTT), EC 2.5.1.10
   Geranyl diphosphate + Isopentenyl diphosphate → Farnesyl diphosphate + Diphosphate  (cytosol)
   Genes: unknown genes and CJE52_RS03590 and unknown gene) or CJE52_RS03590

3. Farnesyltranstransferase (Trans, Trans, Cis-Geranylgeranyl Diphosphate-Generating) (FT), EC 2.5.1.-
   Farnesyl diphosphate + Isopentenyl diphosphate → Diphosphate + trans,trans,cis-Geranylgeranyl diphosphate  (cytosol)
   Genes: CJE52_RS03025

Genes: CJE52_RS03590, CJE52_RS03025